reductive TCA cycle II in Enterobacter hormaechei
Subsystem of Enterobacter-Hormaechei (paromita98/RECONSTRUCTION-OF-GENOME-SCALE-METABOLIC-MODEL), a genome-scale metabolic model of Enterobacter hormaechei. It holds 24 reactions and 17 genes.

reaction | equation | compartment | EC | gene rule | PMID
(S)-malate:NAD+ oxidoreductase | NAD + L-Malate <-> H+ + NADH + Oxaloacetate | cytosol | 1.1.1.37 | NZ_CP035385_1_4297730_4296855 | -
(3S)-citryl-CoA oxaloacetate-lyase (acetyl-CoA-forming) | (3S)-Citryl-CoA <-> H+ + Acetyl-CoA + Oxaloacetate | cytosol | 4.1.3.34 | NZ_CP035385_1_3905368_3903899 and NZ_CP035385_1_3906296_3905430 | -
pyruvate ferredoxin oxidoreductase | H+ + CO2 + Acetyl-CoA + 2 Reducedferredoxin <-> Pyruvate + CoA + 2 Oxidizedferredoxin | cytosol | 1.2.7.1 | NZ_CP035385_1_2494561_2498061 | -
PDH2 | 2 H+ + Pyruvate + CoA + FMN -> CO2 + Acetyl-CoA + FMNH2 | cytosol | 1.2.7.1, 1.2.7.2 | - | -
2-oxobutanoate:ferredoxin 2-oxidoreductase (CoA-propionylating) | CoA + 2-Oxobutyrate + 2 Oxidizedferredoxin -> H+ + CO2 + Propionyl-CoA + 2 Reducedferredoxin | cytosol | 1.2.7.1, 1.2.7.2 | - | -
2-oxoglutarate synthase | H+ + CO2 + Succinyl-CoA + 2 Reducedferredoxin <-> 2-Oxoglutarate + CoA + 2 Oxidizedferredoxin | cytosol | 1.2.7.3, 1.2.7.9 | - | -
rxn11735 | ATP + 2-Oxoglutarate + H2CO3 -> Phosphate + H+ + ADP + Oxalosuccinate | cytosol | 6.4.1.7 | NZ_CP035385_1_4321891_4323231 | -
(S)-malate hydro-lyase (fumarate-forming) | L-Malate <-> H2O + Fumarate | cytosol | 4.2.1.2 | NZ_CP035385_1_2106997_2108640 or NZ_CP035385_1_2108826_2110217 or NZ_CP035385_1_3006524_3008161 or NZ_CP035385_1_397660_396227 | -
fumarate reductase | Fumarate + Menaquinol 8 -> Succinate + Menaquinone 8 | cytosol | 1.3.5.1 | (NZ_CP035385_1_1320998_1322761 or NZ_CP035385_1_1322780_1323493 or NZ_CP035385_1_413145_411496) and NZ_CP035385_1_410719_410327 | -
Succinate:CoA ligase (ADP-forming) | ATP + CoA + Succinate <-> Phosphate + ADP + Succinyl-CoA | cytosol | 6.2.1.5 | NZ_CP035385_1_1327880_1329043 and NZ_CP035385_1_1329046_1329912 | -
fumarate reductase complex (i.e. FRD, involved in anaerobic respiration, repressed in aerobic respiration) | Succinate + Ubiquinone-8 -> Fumarate + Ubiquinol-8 | cytosol | 1.3.5.1 | (NZ_CP035385_1_1320998_1322761 or NZ_CP035385_1_1322780_1323493 or NZ_CP035385_1_413145_411496) and NZ_CP035385_1_410719_410327 | -
fumarate reductase | Fumarate + 2-Demethylmenaquinol 8 -> Succinate + 2-Demethylmenaquinone 8 | cytosol | 1.3.5.1 | (NZ_CP035385_1_1320998_1322761 or NZ_CP035385_1_1322780_1323493 or NZ_CP035385_1_413145_411496) and NZ_CP035385_1_410719_410327 | -
Succinic dehydrogenase | Succinate + Ubiquinone-6 -> Fumarate + Ubiquinol-6 | cytosol | 1.3.5.1 | (NZ_CP035385_1_1320998_1322761 or NZ_CP035385_1_1322780_1323493 or NZ_CP035385_1_413145_411496) and NZ_CP035385_1_410719_410327 | -
succinate dehydrogenase (menaquinol 7:0 proton) | Fumarate [cytosol] + mql7 [extracellular space] <-> Succinate [cytosol] + Menaquinone 7 [extracellular space] | several | 1.3.5.1 | (NZ_CP035385_1_1320998_1322761 or NZ_CP035385_1_1322780_1323493 or NZ_CP035385_1_413145_411496) and NZ_CP035385_1_410719_410327 | -
succinate dehydrogenase (methylmenaquinol 7: 0proton) | Fumarate [cytosol] + methymenaquinol 7 [extracellular space] -> Succinate [cytosol] + methylmenaquinone 7 [extracellular space] | several | 1.3.5.1 | (NZ_CP035385_1_1320998_1322761 or NZ_CP035385_1_1322780_1323493 or NZ_CP035385_1_413145_411496) and NZ_CP035385_1_410719_410327 | -
Citrate:CoA ligase (ADP-forming) | H+ + ATP + CoA + Citrate -> Phosphate + ADP + (3S)-Citryl-CoA | cytosol | 6.2.1.18 | - | -
citrate hydroxymutase | Citrate <-> Isocitrate | cytosol | 4.2.1.3, 4.2.1.4 | NZ_CP035385_1_2612231_2609562 or NZ_CP035385_1_760058_762652 | -
isocitrate hydro-lyase (cis-aconitate-forming) | Isocitrate <-> H2O + cis-Aconitate | cytosol | 4.2.1.3, 4.2.1.4 | NZ_CP035385_1_2612231_2609562 or NZ_CP035385_1_760058_762652 | -
citrate hydro-lyase (cis-aconitate-forming) | Citrate <-> H2O + cis-Aconitate | cytosol | 4.2.1.3, 4.2.1.4 | NZ_CP035385_1_2612231_2609562 or NZ_CP035385_1_760058_762652 | -
isocitrate hydro-lyase (cis-aconitate-forming) | D-threo-Isocitric acid <-> H2O + cis-Aconitate | cytosol | 4.2.1.3, 4.2.1.4 | NZ_CP035385_1_2612231_2609562 or NZ_CP035385_1_760058_762652 | -
isocitrate hydro-lyase (cis-aconitate-forming) | D-erythro-Isocitric acid <-> H2O + cis-Aconitate | cytosol | 4.2.1.3, 4.2.1.4 | NZ_CP035385_1_2612231_2609562 or NZ_CP035385_1_760058_762652 | -
Itaconate:CoA ligase (ADP-forming) | H+ + ATP + CoA + Itaconate <-> Phosphate + ADP + Itaconyl-CoA | cytosol | 6.2.1.5 | NZ_CP035385_1_1327880_1329043 and NZ_CP035385_1_1329046_1329912 | -
citrate hydroxymutase | Citrate <-> D-threo-Isocitric acid | cytosol | 4.2.1.3, 4.2.1.4 | NZ_CP035385_1_2612231_2609562 or NZ_CP035385_1_760058_762652 | -
citrate hydroxymutase | Citrate <-> D-erythro-Isocitric acid | cytosol | 4.2.1.3, 4.2.1.4 | NZ_CP035385_1_2612231_2609562 or NZ_CP035385_1_760058_762652 | -